418136.12 (emmamglass/Bacterial_Pathogens_GENRE_Database): D-Glutamine and D-glutamate metabolism
Organism: Francisella tularensis subsp. tularensis WY96-3418
4 reactions and 5 genes.
The model file names no subsystems; reactions are grouped by the subsystem or pathway that their identifiers have in BiGG, VMH, KEGG or MetaCyc, so a group may be only a fragment of its pathway.
Identifiers like ftw:FTW_1852 are KEGG genes, often of other species, which seem to stand in for this genome's matching genes.

1. UDP-N-acetylmuramate:L-alanine ligase (ADP-forming), EC 6.3.2.8
   ATP + L-Alanine + UDP-MurNAc => ADP + Phosphate + H+ + UDP-N-acetylmuramoyl-L-alanine  (cytosol)
   Genes: ftw:FTW_1852 or ceu:A7L45_15570

2. UDP-N-acetylmuramoyl-L-alanine:D-glutamate ligase(ADP-forming), EC 6.3.2.9
   UDP-N-acetylmuramoyl-L-alanine + D-Glutamate + ATP => UDP-N-acetylmuramoyl-L-alanyl-D-glutamate + ADP + Phosphate + H+  (cytosol)
   Genes: ftw:FTW_1619

3. D-Glutamine amidohydrolase, EC 3.5.1.2, 3.5.1.35, 3.5.1.38
   D-Glutamine + H2O => NH3 + D-Glutamate  (cytosol)
   Genes: ftu:FTT_0195c

4. Glutamate Racemase, EC 5.1.1.3
   L-Glutamate <=> D-Glutamate  (cytosol)
   Genes: ftu:FTT_1197c

Genes: ftw:FTW_1619, ftw:FTW_1852, ceu:A7L45_15570, ftu:FTT_0195c, ftu:FTT_1197c